Genome-scale model of Yarrowia lipolytica W29 (yhong075-sketch/iyali26_gem): Pantothenate and CoA biosynthesis
Organism: Yarrowia lipolytica
12 reactions and 10 genes.

1. 3-methyl-2-oxobutanoate hydroxymethyltransferase (R46), EC 2.1.2.11
   H2O + 3-methyl-2-oxobutanoate + 5,10-methylenetetrahydrofolate => 2-dehydropantoate + THF  (mitochondria)
   Genes: YALI1_B24638g

2. acetohydroxy acid isomeroreductase (R76), EC 1.1.1.86
   2 H+_p+1 + 2-acetyllactic acid + NADPH => (R)-2,3-dihydroxy-3-methylbutanoate + NADP(+)_C21H28N7O17P3  (mitochondria)
   Genes: YALI1_D03952g

3. dephospho-CoA kinase (R265), EC 2.7.1.24
   ATP + 3'-dephospho-CoA + 2 H+_p+1 => CoA + ADP  (mitochondria)
   Genes: YALI1_F13202g

4. ATP:pantothenate 4'-phosphotransferase (R1908), EC 2.7.1.33
   ATP + pantetheine => ADP + pantetheine 4'-phosphate  (cytoplasm)
   Genes: YALI1_D33780g

5. pantetheine-phosphate adenylyltransferase (R615), EC 2.7.7.3
   ATP + pantetheine 4'-phosphate => 2 H+_p+1 + diphosphate + 3'-dephospho-CoA  (cytoplasm)
   Genes: YALI1_D24649g

6. 2-dehydropantoate 2-reductase (R16), EC 1.1.1.169
   H+_p+1 + NADPH + 2-dehydropantoate => NADP(+)_C21H28N7O17P3 + (R)-pantoate  (cytoplasm)
   Genes: YALI1_F27761g

7. pantothenate synthase (R617), EC 6.3.2.1
   (R)-pantoate + ATP + beta-alanine => AMP + diphosphate + (R)-pantothenate  (cytoplasm)
   Genes: YALI1_B08123g

8. pantothenate kinase (R616), EC 2.7.1.33
   ATP + (R)-pantothenate => ADP + (R)-4'-phosphopantothenic acid  (cytoplasm)
   Genes: YALI1_D33780g

9. phosphopantothenate-cysteine ligase (R647), EC 6.3.2.5
   CTP + L-cysteine + (R)-4'-phosphopantothenic acid => 3 H+_p+1 + CMP + diphosphate + N-[(R)-4-phosphonopantothenoyl]-L-cysteine  (cytoplasm)
   Genes: YALI1_C09380g

10. phosphopantothenoylcysteine decarboxylase (R648), EC 4.1.1.36
   3 H+_p+1 + N-[(R)-4-phosphonopantothenoyl]-L-cysteine => CO2 + pantetheine 4'-phosphate  (cytoplasm)
   Genes: COBRAProtein572 and YALI1_C08173g

11. dephospho-CoA kinase (R1092), EC 2.7.1.24
   ATP + 3'-dephospho-CoA + 2 H+_p+1 => CoA + ADP  (cytoplasm)
   Genes: YALI1_F13202g

12. ATP:pantothenate 4'-phosphotransferase (R1909), EC 2.7.1.33
   ATP + N-pantothenoylcysteine => H+_p+1 + ADP + N-[(R)-4-phosphonopantothenoyl]-L-cysteine  (cytoplasm)
   Genes: YALI1_D33780g

Genes: YALI1_F27761g, YALI1_B24638g, YALI1_D03952g, YALI1_F13202g, YALI1_D24649g, YALI1_D33780g, YALI1_B08123g, YALI1_C09380g, COBRAProtein572, YALI1_C08173g